Monoterpenoid biosynthesis in Citrobacter freundii
Subsystem of 546.470 (emmamglass/ProbioticsAndWomensHealth), a genome-scale metabolic model of Citrobacter freundii. It holds 4 reactions and 1 gene.
The model file names no subsystems; reactions are grouped by the subsystem or pathway that their identifiers have in BiGG, VMH, KEGG or MetaCyc, so a group may be only a fragment of its pathway.

1. (-)-Limonene,NADPH:oxygen oxidoreductase (6-hydroxylating) (rxn01786_c), EC 1.14.13.48
   Limonene + NADPH + O2 + H+ => (-)-trans-Carveol + H2O + NADP  (cytosol)
   Genes: ag:AAC25032

2. Carveol Dehydrogenase (rxn19263_c), EC 1.1.1.243
   NADP + (-)-trans-Carveol <=> Carvol + NADPH + H+  (cytosol)
   Genes: ag:AAC25032

3. (-)-Limonene,NADPH:oxygen oxidoreductase (7-hydroxylating) (rxn01788_c), EC 1.14.13.49
   NADPH + O2 + H+ + Limonene => Perillyl alcohol + H2O + NADP  (cytosol)
   Genes: ag:AAC25032

4. Geranyl-Diphosphate Diphosphate-Lyase [Cyclizing, (-)-Endo-Fenchol-Forming] (rxn01467_c), EC 4.2.3.10
   H2O + Geranyldiphosphate <=> Fenchyl alcohol + PPi + H+  (cytosol)